ArabidopsisCoreModel (emilpaulitz/PCM): genome-scale metabolic model of an organism or community that the file does not name
File aracore.cyano.xml in the GitHub repository emilpaulitz/PCM.

The model has 1410 reactions, 1166 metabolites and 1186 genes. Metabolites by compartment: chloroplast 772, cytosol 177, mitochondrion 72, periplasm 54, peroxisome 36, thylakoidMembrane 28, cytosolicMembrane 10, carboxysome 9, thylakoidLumen 7, intermembraneSpace 1.
The model file names no subsystems; reactions are grouped by the subsystem or pathway that their identifiers have in BiGG, VMH, KEGG or MetaCyc, so a group may be only a fragment of its pathway.

Subsystems (reactions, genes):
- Reactions with no subsystem: 245, 249
- transport: 126, 0
- Transport: 99, 170
- export: 88, 0
- Cell Envelope Biosynthesis: 68, 31
- Cofactor and Prosthetic Group Biosynthesis: 65, 63
- Transport, Outer Membrane Porin: 43, 10
- Nucleotide Salvage Pathway: 38, 28
- Arginine and proline metabolism: 30, 25
- Glycolysis / Gluconeogenesis: 27, 47
- Glycerophospholipid metabolism: 24, 6
- Transport, Inner Membrane: 23, 27
- tRNA charging: 19, 22
- Alternate Carbon Metabolism: 19, 18
- Porphyrin and chlorophyll metabolism: 19, 18
- nucleotide metabolism: 18, 16
- Purine and Pyrimidine Biosynthesis: 18, 19
- Tyrosine, Tryptophan, and Phenylalanine Metabolism: 17, 18
- Oxidative Phosphorylation: 13, 48
- Inorganic Ion Transport and Metabolism: 12, 46
- Pentose phosphate pathway: 12, 13
- Folate Metabolism: 12, 10
- Exchange and demand reactions: 11, 0
- Histidine metabolism: 11, 12
- Carotenoid biosynthesis: 11, 6
- Valine, leucine, and isoleucine metabolism: 11, 8
- proline synthesis: 10, 7
- Threonine and Lysine Metabolism: 10, 10
- Sulfolipid Biosynthesis: 10, 2
- photorespiration: 8, 17
- pyruvate metabolism: 8, 12
- import: 8, 0
- Galactolipids metabolism: 8, 1
- Citric Acid Cycle: 7, 7
- Citrate cycle (TCA cycle): 6, 21
- Pyruvate metabolism: 6, 5
- Glutamate metabolism: 6, 10
- Ubiquinone and other pterpenoids biosynthesis: 6, 4
- tricarboxylic acid cycle: 5, 14
- Glycine, serine and threonine metabolism: 5, 7
- glutamate degradation: 5, 9
- Cysteine Metabolism: 5, 6
- Methionine Metabolism: 5, 3
- Alanine and Aspartate Metabolism: 5, 6
- Photosynthesis: 5, 10
- Glyoxylate and dicarboxylate metabolism: 5, 8
- Lipopolysaccharide Biosynthesis / Recycling: 5, 5
- sucrose synthesis: 4, 4
- aspartate synthesis: 4, 8
- cysteine synthesis: 4, 11
- glutamate synthesis: 4, 5
- proline degradation: 4, 3
- biomass reaction: 4, 0
- Terpenoid backbone biosynthesis: 4, 3
- Starch and sucrose metabolism: 4, 4
- sucrose degradation: 3, 9
- cellulose synthesis: 3, 10
- gluconeogenesis: 3, 9
- glycolysis: 3, 14
- pyruvate decarboxylation: 3, 5
- oxidative phosphorylation: 3, 42
- Purine metabolism: 3, 17
- ADN salvage: 3, 8
- methionine synthesis: 3, 8
- GMP synthesis: 3, 4
- UMP synthesis: 3, 2
- Vitamins and Cofactor Biosynthesis: 3, 2
- Fructose and mannose metabolism: 3, 5
- Methylglyoxal Metabolism: 3, 4
- Membrane Lipid Metabolism: 3, 4
- starch degradation: 2, 3
- Methane metabolism: 2, 6
- trehalose synthesis: 2, 13
- pyrophosphate recycling: 2, 8
- nitrate assimilation: 2, 2
- alanine synthesis: 2, 5
- glutamine synthesis: 2, 5
- glycine synthesis: 2, 6
- maintenance: 2, 0
- Tyrosine metabolism: 2, 2
- Glycine, serine, alanine, and threonine metabolism: 2, 2
- Heme Degradation: 2, 3
- Nitrogen metabolism: 2, 2
- cyanophycin metabolism: 2, 2
- Pyrimidine metabolism: 2, 3
- Riboflavin metabolism: 2, 2
- Polyprenyl Metabolism: 2, 1
- Photorespiration/Glyoxylate Degredation: 2, 2
- Central Metabolism: 2, 3
- Galactose metabolism: 2, 1
- Glycine and Serine Metabolism: 2, 2
- Glyoxylate Metabolism: 2, 2
- Glutathione metabolism: 2, 3
- Anaplerotic Reactions: 2, 2
- NAD Metabolism: 2, 2
- Nucleotides: 2, 2
- Cofactor biosynthesis: Vitamin B12: 2, 4
- Gluconeogenesis: 2, 2
- Peptidoglycan biosynthesis: 2, 3
- Purine synthesis: 2, 2
- Glycogen and sucrose metabolism: 2, 2
- Steroid biosynthesis: 2, 1
- Streptomycin biosynthesis: 1, 1
- Pentose and glucuronate interconversions: 1, 2
- actyl-coenzyme A synthesis: 1, 5
- THF recycling: 1, 2
- TRX recycling: 1, 3
- carbon fixation: 1, 8
- Alanine, aspartate and glutamate metabolism: 1, 3
- One carbon pool by folate: 1, 2
- serine racemization: 1, 1
- CTP synthesis: 1, 5
- Cysteine and methionine metabolism: 1, 4
- Glycolysis/Gluconeogensis/Butanoate metabolism: 1, 3
- Amino acid metabolism: Valine, Leucine and Isoleucine biosynthesis: 1, 3
- Tryptophan metabolism: 1, 1
- Urea cycle/amino group metabolism: 1, 1
- Biomass and maintenance functions: 1, 0
- beta-Alanine metabolism: 1, 1
- ROS Detoxification: 1, 1
- Cofactor and Prosthetic Group Biosynthesis, Porphyrin and Chlorophyll Metabolism: 1, 2
- Transport, extracellular: 1, 0
- Nucleotide Metabolism: 1, 1
- Lysine metabolism: 1, 1
- Folate biosynthesis: 1, 1
- Phylloquinone biosynthesis: 1, 1
- Cholesterol metabolism: 1, 1
- Heme synthesis: 1, 1
- Terpenoid Biosynthesis: 1, 1
- Glycerolipid metabolism: 1, 1
- Nucleotide interconversion: 1, 5
- Hydrogen production: 1, 5
- Transport, Outer Membrane: 1, 0
- Inositol phosphate metabolism: 1, 2
- Transport, periplasmatic: 1, 3
- TCA cycle: 1, 1
- PHB byosynthesis: 1, 2
- Respiration: 1, 1
- CoA Biosynthesis: 1, 1
- Phenylalanine metabolism: 1, 1
- Calvin cycle/Pentose phosphate pathway: 1, 1
- Tetrahydrobiopterin: 1, 1
- COA SYNTHESIS: 1, 1
- Amino Acid Metabolism: 1, 1
- Carbon fixation: 1, 2
- Methionine and cysteine metabolism: 1, 1
- Cofactor Metabolism: 1, 1
- Sterol Metabolism: 1, 1
- Butanoate metabolism: 1, 1
- Vitamin B12 metabolism: 1, 1
- Thiamin Biosynthesis: 1, 2
- Peptidoglycan Metabolism: 1, 1
- UREA CYCLE: 1, 7
- Transport, ABC system: 1, 5

Biomass reaction Carbon limiting biomass: 2.27742 Maltose [cytosol] + 33.8494 D-Glucose [cytosol] + 0.58559 Adenosine triphosphate [cytosol] + 0.61307 Uridine triphosphate [cytosol] + 45.3982 Sucrose [cytosol] + 14.7742 D-Fructose [cytosol] + 1.15818 Trehalose [cytosol] + 363.883 Cellulose, 2 repeat units [cytosol] + 1.30199 Succinate [mitochondrion] + 77.5839 Fumarate [mitochondrion] + 38.112 Malate [mitochondrion] + 0.31189 Shikimate [chloroplast] + 779.97 Malonyl-acyl-carrier-protein [chloroplast] + 14.6073 L-Ornithine [chloroplast] + 45.7267 L-Glutamine [cytosol] + 90.6841 L-Aspartate [cytosol] + 103.376 L-Glutamate [cytosol] + 61.8204 L-Asparagine [cytosol] + 132.782 L-Serine [cytosol] + 27.9121 L-Cysteine [cytosol] + 0.15305 4-Aminobutyrate [cytosol] + 125.429 L-Threonine [cytosol] + 245.77 Glycine [cytosol] + 30.3798 L-Methionine [cytosol] + 5.53164 Urea [mitochondrion] + 96.8832 L-Proline [cytosol] + 0.49638 Cytidine triphosphate [cytosol] + 0.40478 Guanosine triphosphate [cytosol] + 0.68091 2-Deoxyadenosine 5-triphosphate [cytosol] + 0.40366 2-Deoxycytidine 5-triphosphate [cytosol] + 0.37141 2-Deoxyguanosine 5-triphosphate [cytosol] + 0.69281 2-Deoxythymidine 5-triphosphate [cytosol] + 207.461 L-Alanine [cytosol] + 64.1977 L-Arginine [cytosol] + 92.8976 L-Lysine [cytosol] + 29.8197 L-Histidine [cytosol] + 80.5717 L-Isoleucine [cytosol] + 142.422 L-Leucine [cytosol] + 59.6508 L-Phenylalanine [cytosol] + 15.0859 L-Tryptophan [cytosol] + 42.3346 L-Tyrosine [cytosol] + 131.213 L-Valine [cytosol] + 454.693 Glycogen [chloroplast] => 2673.89 H+ [chloroplast] + 779.97 Acyl-carrier protein [chloroplast]

Biomass reaction Nitrogen limiting biomass: 5.37965 Maltose [cytosol] + 23.5392 D-Glucose [cytosol] + 0.62086 Adenosine triphosphate [cytosol] + 0.65 Uridine triphosphate [cytosol] + 87.0151 Sucrose [cytosol] + 10.6691 D-Fructose [cytosol] + 2.82436 Trehalose [cytosol] + 363.883 Cellulose, 2 repeat units [cytosol] + 1.62992 Succinate [mitochondrion] + 11.5874 Fumarate [mitochondrion] + 10.8986 Malate [mitochondrion] + 0.19059 Shikimate [chloroplast] + 826.957 Malonyl-acyl-carrier-protein [chloroplast] + 9.64682 L-Ornithine [chloroplast] + 84.1204 L-Glutamine [cytosol] + 154.489 L-Aspartate [cytosol] + 176.895 L-Glutamate [cytosol] + 110.85 L-Asparagine [cytosol] + 224.023 L-Serine [cytosol] + 47.3624 L-Cysteine [cytosol] + 0.58323 4-Aminobutyrate [cytosol] + 204.616 L-Threonine [cytosol] + 415.158 Glycine [cytosol] + 51.8182 L-Methionine [cytosol] + 10.3653 Urea [mitochondrion] + 164.003 L-Proline [cytosol] + 0.52628 Cytidine triphosphate [cytosol] + 0.42916 Guanosine triphosphate [cytosol] + 0.72193 2-Deoxyadenosine 5-triphosphate [cytosol] + 0.42798 2-Deoxycytidine 5-triphosphate [cytosol] + 0.39378 2-Deoxyguanosine 5-triphosphate [cytosol] + 0.73455 2-Deoxythymidine 5-triphosphate [cytosol] + 351.016 L-Alanine [cytosol] + 142.535 L-Arginine [cytosol] + 159.107 L-Lysine [cytosol] + 50.5994 L-Histidine [cytosol] + 136.842 L-Isoleucine [cytosol] + 241.743 L-Leucine [cytosol] + 101.656 L-Phenylalanine [cytosol] + 26.6481 L-Tryptophan [cytosol] + 71.7365 L-Tyrosine [cytosol] + 222.618 L-Valine [cytosol] + 671.085 Glycogen [chloroplast] => 5581.92 H+ [chloroplast] + 826.957 Acyl-carrier protein [chloroplast]